AGORA 1.03 Clostridium bartlettii DSM 16795: Pentose phosphate pathway
Organism: Clostridium bartlettii DSM 16795
15 reactions and 17 genes.

1. Deoxyribokinase, EC 2.7.1.15
   ATP + 2-deoxy-D-ribose -> 2-deoxy-D-ribose 5-phosphate(2-) + ADP + H+  (cytosol)
   Genes: 445973.7.peg.665

2. 2-Deoxy-D-ribose-5-phosphate acetaldehyde-lyase
   2-deoxy-D-ribose 5-phosphate(2-) <-> acetaldehyde + Glyceraldehyde 3-phosphate  (cytosol)
   Genes: 445973.7.peg.596

3. 2-dehydro-3-deoxy-D-gluconate-6-phosphate
   2-Dehydro-3-deoxy-D-gluconate 6-phosphate <-> Glyceraldehyde 3-phosphate + pyruvate  (cytosol)
   Genes: 445973.7.peg.326

4. Transaldolase, EC 2.2.1.2
   Glyceraldehyde 3-phosphate + Sedoheptulose 7-phosphate <-> D-Erythrose 4-phosphate + D-Fructose 6-phosphate  (cytosol)
   Genes: 445973.7.peg.1955 or 445973.7.peg.1990

5. Sedoheptulose 1,7-bisphosphate D-glyceraldehyde-3-phosphate-lyase, EC 4.1.2, 4.1.2.13
   Sedoheptulose 1,7-bisphosphate <-> Dihydroxyacetone phosphate + D-Erythrose 4-phosphate  (cytosol)
   Genes: 445973.7.peg.1259 or 445973.7.peg.2519 or 445973.7.peg.440

6. Transketolase, EC 2.2.1.1
   D-Erythrose 4-phosphate + D-xylulose 5-phosphate(2-) <-> D-Fructose 6-phosphate + Glyceraldehyde 3-phosphate  (cytosol)
   Genes: 445973.7.peg.1954 or (445973.7.peg.2422 and 445973.7.peg.2423)

7. Transketolase, EC 2.2.1.1
   alpha-D-Ribose 5-phosphate + D-xylulose 5-phosphate(2-) <-> Glyceraldehyde 3-phosphate + Sedoheptulose 7-phosphate  (cytosol)
   Genes: 445973.7.peg.1954 or (445973.7.peg.2422 and 445973.7.peg.2423)

8. ATPSedoheptulose 7-phosphate 1-phosphotransferase, EC 2.7.1, 2.7.1.11
   ATP + Sedoheptulose 7-phosphate -> ADP + H+ + Sedoheptulose 1,7-bisphosphate  (cytosol)
   Genes: 445973.7.peg.254

9. 2-Deoxy-D-Ribose 1-Phosphate 1, 5-Phosphomutase Ec:5.4.2.7
   2-Deoxy-D-ribose 1-phosphate <-> 2-deoxy-D-ribose 5-phosphate(2-)  (cytosol)
   Genes: 445973.7.peg.597

10. Phosphopentomutase, EC 5.4.2, 5.4.2.2, 5.4.2.7
   alpha-D-Ribose 1-phosphate <-> alpha-D-Ribose 5-phosphate  (cytosol)
   Genes: 445973.7.peg.597

11. Phosphoribosylpyrophosphate Synthetase, EC 2.7.6.1
   ATP + alpha-D-Ribose 5-phosphate <-> AMP + H+ + 5-Phospho-alpha-D-ribose 1-diphosphate  (cytosol)
   Genes: 445973.7.peg.2379

12. Ribose-5-Phosphate Isomerase, EC 5.3.1.6
   alpha-D-Ribose 5-phosphate <-> D-ribulose 5-phosphate(2-)  (cytosol)
   Genes: 445973.7.peg.2406

13. Ribulose 5-Phosphate 3-Epimerase, EC 5.1.3.1
   D-ribulose 5-phosphate(2-) <-> D-xylulose 5-phosphate(2-)  (cytosol)
   Genes: 445973.7.peg.1330

14. Ribokinase, EC 2.7.1.15
   ATP + D-ribose -> ADP + H+ + alpha-D-Ribose 5-phosphate  (cytosol)
   Genes: 445973.7.peg.665

15. Xylulokinase, EC 2.7.1.17
   ATP + D-xylulose -> ADP + H+ + D-xylulose 5-phosphate(2-)  (cytosol)
   Genes: 445973.7.peg.561

Genes: 445973.7.peg.665, 445973.7.peg.596, 445973.7.peg.326, 445973.7.peg.1259, 445973.7.peg.2519, 445973.7.peg.440, 445973.7.peg.254, 445973.7.peg.597, 445973.7.peg.2379, 445973.7.peg.1330, 445973.7.peg.2406, 445973.7.peg.1955, 445973.7.peg.1990, 445973.7.peg.1954, 445973.7.peg.2422, 445973.7.peg.2423, 445973.7.peg.561